Path2Models BMID000000140791: D-Glutamine and D-glutamate metabolism
Organism: Orientia tsutsugamushi (strain Boryong)
5 reactions and 5 genes.
The model assigns no subsystems; reactions are grouped by the KEGG pathway of their KEGG reaction, so a group may be only a fragment of its pathway. Arrows are two-way because the pipeline did not curate directions.

1. UDP-N-acetylmuramoyl-L-alanine:D-glutamate ligase(ADP-forming) (MNXR5205_i), EC 6.3.2.9
   H(+) + ADP + phosphate + UDP-N-acetylmuramoyl-L-alanyl-D-glutamate(4-) <=> UDP-N-acetylmuramoyl-L-alaninate(3-) + ATP + D-glutamate  (intracellular)
   Genes: OTBS_1528

2. UDP-N-acetylmuramate:L-alanine ligase (ADP-forming) (MNXR55986_i), EC 6.3.2.8
   H(+) + UDP-N-acetylmuramoyl-L-alaninate(3-) + ADP + phosphate <=> ATP + L-alanine zwitterion + UDP-N-acetyl-alpha-D-muramate  (intracellular)
   Genes: OTBS_0600

3. L-Glutamine amidohydrolase (MNXR32746_i), EC 1.4.1.13, 1.4.7.1, 3.5.1.2, 3.5.1.38, 4.3.3.6, 6.3.5.4, 6.3.5.5
   H2O + L-glutamine zwitterion <=> NH4(+) + L-glutamate  (intracellular)
   Genes: OTBS_1575

4. L-glutamate:NAD+ oxidoreductase (deaminating) (MNXR32818_i), EC 1.4.1.2, 1.4.1.3, 1.4.1.4
   H2O + NAD(+) + L-glutamate <=> H(+) + NADH(2-) + NH4(+) + 2-oxoglutarate  (intracellular)
   Genes: OTBS_2150 or OTBS_1766

5. L-Glutamate:NADP+ oxidoreductase (deaminating) (MNXR33333_i), EC 1.4.1.13, 1.4.1.2, 1.4.1.3, 1.4.1.4
   H2O + NADP(+) + L-glutamate <=> H(+) + NH4(+) + 2-oxoglutarate + NADPH  (intracellular)
   Genes: OTBS_1766 or OTBS_2150

Genes: OTBS_2150, OTBS_1766, OTBS_0600, OTBS_1528, OTBS_1575